Methane metabolism in Bifidobacterium animalis subsp animalis ATCC 25527
Subsystem of AGORA2 Bifidobacterium animalis subsp animalis ATCC 25527, a genome-scale metabolic model of Bifidobacterium animalis subsp animalis ATCC 25527, version 2.01. It holds 3 reactions and 4 genes.

reaction | equation | compartment | EC | gene rule | PMID
6-phospho-3-hexuloisomerase | D-arabino-6-Phospho-hex-3-ulose <=> D-Fructose 6-phosphate | cytosol | 5.3.1.27 | WP_014697399.1 or WP_014697635.1 or BANAN_RS02635 | -
alpha,beta-Dihydroxyethyl-TPP:formaldehyde glycolaldehydetransferase | alpha,beta-Dihydroxyethyl-ThDP + formaldehyde <=> glycerone + proton + Thiamine diphosphate | cytosol | - | WP_014697472.1 | -
D-Xylulose-5-phosphate:formaldehyde glycolaldehydetransferase | formaldehyde + D-xylulose 5-phosphate(2-) <=> glycerone + Glyceraldehyde 3-phosphate | cytosol | - | WP_014697472.1 | -

Genes: WP_014697399.1, WP_014697635.1, BANAN_RS02635, WP_014697472.1